choline biosynthesis I in Ectocarpus
Subsystem of 16bestgem Ectocarpus sp6 SP, a genome-scale metabolic model of Ectocarpus. It holds 5 reactions and 13 genes.

1. ATP:ethanolamine O-phosphotransferase
   ethanolamine + ATP -> H+ + O-phosphoethanolamine + ADP  (cytosol)
   Genes: (Ecto_sp6_S_contig21_6547_1) or (Ecto_sp6_S_contig54_14007_1) or (Ecto_sp6_S_contig49_12998_1) or (Ecto_sp6_S_contig87_17849_1 and Ecto_sp6_S_contig86_17713_1) or (Ecto_sp6_S_contig86_17712_1) or (Ecto_sp6_S_contig87_17849_1 and Ecto_sp6_S_contig86_17713_1 and Ecto_sp6_S_contig86_17712_1 and Ecto_sp6_S_contig54_14007_1) or (Ecto_sp6_S_contig119_1900_1) or (Ecto_sp6_S_contig87_17849_1 and Ecto_sp6_S_contig86_17713_1 and Ecto_sp6_S_contig86_17712_1) or (Ecto_sp6_S_contig86_17713_1)

2. phosphoethanolamine N-methyltransferase
   S-adenosyl-L-methionine + O-phosphoethanolamine -> H+ + S-adenosyl-L-homocysteine + N-methylethanolamine phosphate  (cytosol)
   Genes: (Ecto_sp6_S_contig8_17167_1) or (Ecto_sp6_S_contig40_11670_1 and Ecto_sp6_S_contig44_12323_1 and Ecto_sp6_S_contig214_6704_1) or (Ecto_sp6_S_contig4_11393_1)

3. phosphoethanolamine N-methyltransferase
   S-adenosyl-L-methionine + N-methylethanolamine phosphate -> H+ + N-dimethylethanolamine phosphate + S-adenosyl-L-homocysteine  (cytosol)
   Genes: (Ecto_sp6_S_contig8_17167_1) or (Ecto_sp6_S_contig4_11393_1) or (Ecto_sp6_S_contig40_11670_1 and Ecto_sp6_S_contig44_12323_1 and Ecto_sp6_S_contig214_6704_1)

4. phosphoethanolamine N-methyltransferase
   S-adenosyl-L-methionine + N-dimethylethanolamine phosphate -> S-adenosyl-L-homocysteine + H+ + phosphocholine  (cytosol)
   Genes: (Ecto_sp6_S_contig8_17167_1) or (Ecto_sp6_S_contig4_11393_1) or (Ecto_sp6_S_contig40_11670_1 and Ecto_sp6_S_contig44_12323_1 and Ecto_sp6_S_contig214_6704_1)

5. Phosphocholine phosphohydrolase
   phosphocholine + H2O -> choline + phosphate  (cytosol)
   Genes: Ecto_sp6_S_contig2_5746_1